UDP-alpha-D-glucose biosynthesis I in an organism or community that the file does not name
Subsystem of filtered-Reactions.tbl (DriesClose/Validation-PaRMMoSaHN), a genome-scale metabolic model of an organism or community that the file does not name. It holds 6 reactions and 4 genes.

- UTP + Glucose-1-phosphate ⇌ PPi + UDP-glucose in the cytosol. UTP:alpha-D-glucose-1-phosphate uridylyltransferase (EC 2.7.7.64, 2.7.7.9), encoded by EGBHEG_08060 or EGBHEG_22175.
- Glucose-1-phosphate ⇌ D-glucose-6-phosphate in the cytosol. alpha-D-Glucose 1-phosphate 1,6-phosphomutase (EC 5.4.2.2, 2.7.5.1), encoded by EGBHEG_18405.
- Ribose 1-phosphate ⇌ ribose-5-phosphate in the cytosol. D-Ribose 1,5-phosphomutase (EC 5.4.2.7, 2.7.5.6), encoded by EGBHEG_16090 or EGBHEG_18405.
- alpha-D-Hexose 1-phosphate ⇌ alpha-D-Hexose 6-phosphate in the cytosol. alpha-D-Hexose 1-phosphate 1,6-phosphomutase (EC 5.4.2.2, 2.7.5.1), encoded by EGBHEG_18405.
- Glucose-1-phosphate ⇌ beta-D-Glucose 6-phosphate in the cytosol. alpha-D-glucose 1,6-phosphomutase (EC 5.4.2.2, 2.7.5.1), encoded by EGBHEG_18405.
- Ribose 1-phosphate ⇌ alpha-D-Ribose 5-phosphate in the cytosol. D-Ribose 1,5-phosphomutase (EC 5.4.2.7, 2.7.5.6), encoded by EGBHEG_16090 or EGBHEG_18405.